Cardiolipin Biosynthesis CL(15:0/i-15:0/i-18:0/i-24:0) (SMP0223067)

Organism: Homo sapiens
Category: Metabolite Pathway / Metabolic

Description:
Cardiolipin (CL) is an important component of the inner mitochondrial membrane where it constitutes about 20% of the total lipid composition. It is essential for the optimal function of numerous enzymes that are involved in mitochondrial energy metabolism (Wikipedia). Cardiolipin biosynthesis occurs mainly in the mitochondria, but there also exists an alternative synthesis route for CDP-diacylglycerol that takes place in the endoplasmic reticulum. This second route may supplement this pathway. All membrane-localized enzymes are coloured dark green in the image. First, dihydroxyacetone phosphate (or glycerone phosphate) from glycolysis is used by the cytosolic enzyme glycerol-3-phosphate dehydrogenase [NAD(+)] to synthesize sn-glycerol 3-phosphate. Second, the mitochondrial outer membrane enzyme glycerol-3-phosphate acyltransferase esterifies an acyl-group to the sn-1 position of sn-glycerol 3-phosphate to form 1-acyl-sn-glycerol 3-phosphate (lysophosphatidic acid or LPA). Third, the enzyme 1-acyl-sn-glycerol-3-phosphate acyltransferase converts LPA into phosphatidic acid (PA or 1,2-diacyl-sn-glycerol 3-phosphate) by esterifying an acyl-group to the sn-2 position of the glycerol backbone. PA is then transferred to the inner mitochondrial membrane to continue cardiolipin synthesis. Fourth, magnesium-dependent phosphatidate cytidylyltransferase catalyzes the conversion of PA into CDP-diacylglycerol. Fifth, CDP-diacylglycerol--glycerol-3-phosphate 3-phosphatidyltransferase synthesizes phosphatidylglycerophosphate (PGP). Sixth, phosphatidylglycerophosphatase and protein-tyrosine phosphatase dephosphorylates PGP to form phosphatidylglycerol (PG). Last, cardiolipin synthase catalyzes the synthesis of cardiolipin by transferring a phosphatidyl group from a second CDP-diacylglycerol to PG. It requires a divalent metal cation cofactor.

Reactions among these elements:
1. Dihydroxyacetone phosphate + NADH => Glycerol 3-phosphate + NAD; catalysed by Glycerol-3-phosphate dehydrogenase [NAD(+)], cytoplasmic (GPD1)
2. CDP-DG(15:0/15:0) + Glycerol 3-phosphate => PGP(15:0/15:0) + Cytidine monophosphate; catalysed by CDP-diacylglycerol--glycerol-3-phosphate 3-phosphatidyltransferase, mitochondrial

Proteins:
Glycerol-3-phosphate dehydrogenase [NAD(+)], cytoplasmic (GPD1, P21695); 1-Acyl-sn-glycerol-3-phosphate acyltransferase epsilon (AGPAT5, Q9NUQ2); Phosphatidate cytidylyltransferase 2 (CDS2, O95674); CDP-diacylglycerol--glycerol-3-phosphate 3-phosphatidyltransferase, mitochondrial (PGS1, Q32NB8); Phosphatidylglycerophosphatase and protein-tyrosine phosphatase 1 (PTPMT1, Q8WUK0); Cardiolipin synthase (CRLS1, Q9UJA2); Glycerol-3-phosphate acyltransferase

Genes in the diagram:
GPAM

Metabolites:
CDP-DG(15:0/15:0); Coenzyme A; Cytidine monophosphate; Cytidine triphosphate; Dihydroxyacetone phosphate; Glycerol 3-phosphate; Hydrogen Ion; LysoPA(15:0/0:0); NAD; NADH; Oleoyl-CoA; PA(15:0/15:0); PG(16:0/16:0); PGP(15:0/15:0); Phosphate; Pyrophosphate; Tetradecanoyl-CoA ; Water

References:
PMID 16678169, PMID 21173190, PMID 22409430, PMID 16460752, PMID 24549054, PMID 7772607, PMID 14702039, PMID 17974005